Path2Models BMID000000142258: Nicotinate and nicotinamide metabolism
Organism: Thermoanaerobacterium thermosaccharolyticum M0795
16 reactions and 10 genes.
The model assigns no subsystems; reactions are grouped by the KEGG pathway of their KEGG reaction, so a group may be only a fragment of its pathway. Arrows are two-way because the pipeline did not curate directions.

reaction | equation | compartment | EC | gene rule | PMID
L-aspartate:oxygen oxidoreductase | H(+) + hydrogen peroxide + Iminoaspartate <-> dioxygen + L-aspartate(1-) | intracellular | 1.4.3.16 | Thethe_00539 | -
L-aspartate:NADP+ oxidoreductase (deaminating) | H(+) + H(+) + Iminoaspartate + NADPH <-> L-aspartate(1-) + NADP(+) | intracellular | 1.4.1.21 | Thethe_00539 | -
L-aspartate:NAD+ oxidoreductase (deaminating) | H(+) + H(+) + NADH(2-) + Iminoaspartate <-> L-aspartate(1-) + NAD(+) | intracellular | 1.4.1.21 | Thethe_00539 | -
Deamido-NAD+:L-glutamine amido-ligase (AMP-forming) | H2O + ATP + deamido-NAD(2-) + L-glutamine zwitterion <-> H(+) + diphosphate(3-) + AMP + NAD(+) + L-glutamate | intracellular | 6.3.1.5, 6.3.5.1 | Thethe_00843 | -
ATP:nicotinamide-nucleotide adenylyltransferase | H(+) + ATP + beta-nicotinamide D-ribonucleotide <-> diphosphate(3-) + NAD(+) | intracellular | 2.7.7.1, 2.7.7.18 | Thethe_01087 | -
ATP:NAD+ 2'-phosphotransferase | H(+) + NADP(+) + ADP <-> ATP + NAD(+) | intracellular | 2.7.1.23 | Thethe_01281 | -
deamido-NAD+:ammonia ligase (AMP-forming) | H(+) + diphosphate(3-) + AMP + NAD(+) <-> NH4(+) + ATP + deamido-NAD(2-) | intracellular | 6.3.1.5, 6.3.5.1 | Thethe_00843 | -
ATP:nicotinamide-nucleotide adenylyltransferase | H(+) + nicotinate beta-D-ribonucleotide + ATP <-> diphosphate(3-) + deamido-NAD(2-) | intracellular | 2.7.7.1, 2.7.7.18 | Thethe_01087 | -
Nicotinate-nucleotide:pyrophosphate phosphoribosyltransferase (carboxylating) | 2 H(+) + 5-phosphoribosyl diphosphate + quinolinate(2-) <-> diphosphate(3-) + CO(2) + nicotinate beta-D-ribonucleotide | intracellular | 2.4.2.19 | Thethe_00540 or Thethe_01841 | -
Nicotinate D-ribonucleotide phosphohydrolase | nicotinate beta-D-ribonucleotide + H2O <-> beta-D-ribosylnicotinate + phosphate | intracellular | 3.1.3.5 | Thethe_01320 | -
Nicotinate D-ribonucleoside:orthophosphate ribosyltransferase | H(+) + nicotinate + alpha-D-ribose 1-phosphate(2-) <-> beta-D-ribosylnicotinate + phosphate | intracellular | 2.4.2.1 | Thethe_02027 | -
Nicotinate D-ribonucleotide:diphosphate phosphoribosyltransferase | H(+) + nicotinate + 5-phosphoribosyl diphosphate <-> diphosphate(3-) + nicotinate beta-D-ribonucleotide | intracellular | 2.4.2.11 | Thethe_01048 | -
NADPH:NAD+ oxidoreductase | NADPH + NAD(+) <-> NADH(2-) + NADP(+) | intracellular | 1.6.1.1, 1.6.1.2 | Thethe_01281 | -
glycerone phosphate:iminosuccinate alkyltransferase (cyclizing) | Iminoaspartate + glycerone phosphate <-> 2 H2O + quinolinate(2-) + phosphate | intracellular | 2.5.1.72 | Thethe_00538 | -
Nicotinamide ribonucleotide phosphohydrolase | H2O + beta-nicotinamide D-ribonucleotide <-> beta-nicotinamide D-riboside + phosphate | intracellular | 3.1.3.5 | Thethe_01320 | -
N-Ribosylnicotinamide:orthophosphate ribosyltransferase | H(+) + nicotinamide + alpha-D-ribose 1-phosphate(2-) <-> beta-nicotinamide D-riboside + phosphate | intracellular | 2.4.2.1 | Thethe_02027 | -